One subsystem of Path2Models BMID000000142789, a genome-scale metabolic model of Streptococcus mutans GS-5: 15 reactions and 15 genes.
The model assigns no subsystems; reactions are grouped by the KEGG pathway of their KEGG reaction, so a group may be only a fragment of its pathway. Arrows are two-way because the pipeline did not curate directions.

1. pyruvate:pyruvate acetaldehydetransferase (decarboxylating), EC 2.2.1.6, 4.1.3.18
   H(+) + 2 pyruvate ⇌ CO(2) + 2-acetyllactate  (intracellular)
   Genes: SMUGS5_00885 or SMUGS5_00890 or SMUGS5_06480

2. 2,3-Dihydroxy-3-methylbutanoate:NADP+ oxidoreductase (isomerizing), EC 1.1.1.86
   H(+) + 2-acetyllactate + NADPH ⇌ NADP(+) + 2,3-dihydroxy-3-methylbutanoate  (intracellular)
   Genes: SMUGS5_00895

3. 2,3-Dihydroxy-3-methylbutanoate hydro-lyase, EC 4.2.1.9
   2,3-dihydroxy-3-methylbutanoate ⇌ H2O + 3-methyl-2-oxobutanoate  (intracellular)
   Genes: SMUGS5_09580

4. L-Valine:2-oxoglutarate aminotransferase, EC 2.6.1.42, 2.6.1.6
   3-methyl-2-oxobutanoate + L-glutamate ⇌ L-valine zwitterion + 2-oxoglutarate  (intracellular)
   Genes: SMUGS5_05340 or SMUGS5_08205

5. (R)-Pantoate:NADP+ 2-oxidoreductase, EC 1.1.1.169
   H(+) + NADPH + 2-dehydropantoate ⇌ NADP(+) + (R)-pantoate  (intracellular)
   Genes: SMUGS5_01190

6. N-[(R)-4'-Phosphopantothenoyl]-L-cysteine carboxy-lyase, EC 4.1.1.36
   H(+) + N-[(R)-4-phosphonatopantothenoyl]-L-cysteinate ⇌ CO(2) + D-pantetheine 4'-phosphate  (intracellular)
   Genes: SMUGS5_04745

7. ATP:pantothenate 4'-phosphotransferase, EC 2.7.1.33, 2.7.1.34
   H(+) + D-pantetheine 4'-phosphate + ADP ⇌ pantetheine + ATP  (intracellular)
   Genes: SMUGS5_04995

8. ATP:pantetheine-4'-phosphate adenylyltransferase, EC 2.7.7.3
   H(+) + ATP + D-pantetheine 4'-phosphate ⇌ diphosphate(3-) + 3'-dephospho-CoA(2-)  (intracellular)
   Genes: SMUGS5_02270

9. ATP:dephospho-CoA 3'-phosphotransferase, EC 2.7.1.24
   H(+) + CoA + ADP ⇌ ATP + 3'-dephospho-CoA(2-)  (intracellular)
   Genes: SMUGS5_07255

10. Dephospho-CoA nucleotidohydrolase, EC 3.6.1.9
   H2O + 3'-dephospho-CoA(2-) ⇌ 2 H(+) + AMP + D-pantetheine 4'-phosphate  (intracellular)
   Genes: SMUGS5_02270

11. (R)-4'-Phosphopantothenate:L-cysteine ligase, EC 6.3.2.5
   H(+) + diphosphate(3-) + AMP + N-[(R)-4-phosphonatopantothenoyl]-L-cysteinate ⇌ ATP + (R)-4'-phosphopantothenate + L-cysteine zwitterion  (intracellular)
   Genes: SMUGS5_04740

12. (R)-4'-Phosphopantothenate:L-cysteine ligase, EC 6.3.2.5
   (R)-4'-phosphopantothenate + L-cysteine zwitterion + CTP(3-) ⇌ H(+) + diphosphate(3-) + CMP + N-[(R)-4-phosphonatopantothenoyl]-L-cysteinate  (intracellular)
   Genes: SMUGS5_04740

13. ATP:pantothenate 4'-phosphotransferase, EC 2.7.1.33
   H(+) + N-[(R)-4-phosphonatopantothenoyl]-L-cysteinate + ADP ⇌ ATP + N-[(R)-pantothenoyl]-L-cysteinate  (intracellular)
   Genes: SMUGS5_04995

14. ATP:pantothenate 4'-phosphotransferase, EC 2.7.1.33
   H(+) + (R)-4'-phosphopantothenate + ADP ⇌ ATP + (R)-pantothenate  (intracellular)
   Genes: SMUGS5_04995

15. CoA:apo-[acyl-carrier-protein] pantetheinephosphotransferase, EC 2.7.8.-, 2.7.8.7
   CoA + apo-[acyl-carrier protein] ⇌ adenosine 3',5'-bisphosphate + holo-[acyl-carrier protein]  (intracellular)
   Genes: SMUGS5_08245 or SMUGS5_05970

Subsystem: Pantothenate and CoA biosynthesis